Valine, leucine and isoleucine biosynthesis in Escherichia coli (strain ATCC 33849 / DSM 4235 / NCIB 12045 / K12 / DH1)
Subsystem of Path2Models BMID000000142681, a genome-scale metabolic model of Escherichia coli (strain ATCC 33849 / DSM 4235 / NCIB 12045 / K12 / DH1). It holds 24 reactions and 30 genes.
The model assigns no subsystems; reactions are grouped by the KEGG pathway of their KEGG reaction, so a group may be only a fragment of its pathway. Arrows are two-way because the pipeline did not curate directions.

1. R03898 (MNXR15483_i), EC 4.2.1.35
   H2O + citraconate(2-) <-> D-erythro-3-methylmalate(2-)  (intracellular)
   Genes: ECDH1ME8569_0069 or ECDH1ME8569_0070

2. (2R,3S)-3-methylmalate:NAD+ oxidoreductase (MNXR14719_i), EC 1.1.1.85, 1.1.1.n5
   NADH(2-) + CO(2) + 2-oxobutanoate <-> D-erythro-3-methylmalate(2-) + NAD(+)  (intracellular)
   Genes: ECDH1ME8569_0071

3. 3-Isopropylmalate:NAD+ oxidoreductase (MNXR3132_i), EC 1.1.1.85
   H(+) + NADH(2-) + (2S)-2-isopropyl-3-oxosuccinate(2-) <-> NAD(+) + (2R,3S)-3-isopropylmalate(2-)  (intracellular)
   Genes: ECDH1ME8569_0071 or MetaCyc_GJMW_3603_MONOMER

4. 3-Isopropylmalate hydro-lyase (MNXR3133_i), EC 4.2.1.33
   (2R,3S)-3-isopropylmalate(2-) <-> 2-isopropylmaleate(2-) + H2O  (intracellular)
   Genes: ECDH1ME8569_0069 or ECDH1ME8569_0070 or MetaCyc_GJMW_3604_MONOMER or MetaCyc_GJMW_3605_MONOMER

5. 2-Isopropylmalate hydro-lyase (MNXR3134_i), EC 4.2.1.33
   (2S)-2-isopropylmalate(2-) <-> 2-isopropylmaleate(2-) + H2O  (intracellular)
   Genes: ECDH1ME8569_0069 or ECDH1ME8569_0070 or MetaCyc_GJMW_3604_MONOMER or MetaCyc_GJMW_3605_MONOMER

6. L-leucine:NAD+ oxidoreductase (deaminating) (MNXR5732_i), EC 1.4.1.9
   H(+) + NADH(2-) + NH4(+) + 4-methyl-2-oxopentanoate <-> L-leucine zwitterion + H2O + NAD(+)  (intracellular)
   Genes: ECDH1ME8569_3651

7. L-Leucine:2-oxoglutarate aminotransferase (MNXR31792_i), EC 2.6.1.42, 2.6.1.6, 2.6.1.67
   4-methyl-2-oxopentanoate + L-glutamate <-> L-leucine zwitterion + 2-oxoglutarate  (intracellular)
   Genes: ECDH1ME8569_3651 or MetaCyc_GJMW_4313_MONOMER

8. L-Valine:2-oxoglutarate aminotransferase (MNXR32586_i), EC 2.6.1.42, 2.6.1.6
   3-methyl-2-oxobutanoate + L-glutamate <-> L-valine zwitterion + 2-oxoglutarate  (intracellular)
   Genes: ECDH1ME8569_3651 or ECDH1ME8569_2227 or ECDH1ME8569_3453 or MetaCyc_GJMW_4313_MONOMER

9. L-Isoleucine:2-oxoglutarate aminotransferase (MNXR31743_i), EC 2.6.1.42, 2.6.1.67
   2-oxoglutarate + L-isoleucine zwitterion <-> (S)-3-methyl-2-oxovalerate + L-glutamate  (intracellular)
   Genes: ECDH1ME8569_3651 or MetaCyc_GJMW_4313_MONOMER

10. (R)-2,3-Dihydroxy-3-methylpentanoate hydro-lyase (MNXR1536_i), EC 4.2.1.9
   H2O + (S)-3-methyl-2-oxovalerate <-> (2R,3R)-2,3-dihydroxy-3-methylpentanoate  (intracellular)
   Genes: ECDH1ME8569_3652 or MetaCyc_GJMW_3406_MONOMER or MetaCyc_GJMW_3784_MONOMER or MetaCyc_GJMW_4312_MONOMER

11. (R)-2,3-Dihydroxy-3-methylpentanoate:NADP+ oxidoreductase (isomerizing) (MNXR15892_i), EC 1.1.1.86
   H(+) + (R)-3-hydroxy-3-methyl-2-oxopentanoate + NADPH <-> (2R,3R)-2,3-dihydroxy-3-methylpentanoate + NADP(+)  (intracellular)
   Genes: ECDH1ME8569_3655

12. (R)-2,3-Dihydroxy-3-methylbutanoate:NADP+ oxidoreductase (isomerizing) (MNXR15675_i), EC 1.1.1.86
   H(+) + 3-hydroxy-3-methyl-2-oxobutanoate + NADPH <-> NADP(+) + 2,3-dihydroxy-3-methylbutanoate  (intracellular)
   Genes: ECDH1ME8569_3655

13. 2,3-Dihydroxy-3-methylbutanoate hydro-lyase (MNXR1535_i), EC 4.2.1.9
   2,3-dihydroxy-3-methylbutanoate <-> H2O + 3-methyl-2-oxobutanoate  (intracellular)
   Genes: ECDH1ME8569_3652 or MetaCyc_GJMW_3406_MONOMER or MetaCyc_GJMW_3784_MONOMER or MetaCyc_GJMW_4312_MONOMER

14. acetyl-CoA:3-methyl-2-oxobutanoate C-acetyltransferase (thioester-hydrolysing, carboxymethyl-forming) (MNXR3135_i), EC 2.3.3.13, 4.1.3.12
   H2O + acetyl-CoA(4-) + 3-methyl-2-oxobutanoate <-> H(+) + CoA + (2S)-2-isopropylmalate(2-)  (intracellular)
   Genes: ECDH1ME8569_0072 or MetaCyc_GJMW_3602_MONOMER

15. L-Valine:pyruvate aminotransferase (MNXR5342_i), EC 2.6.1.66
   3-methyl-2-oxobutanoate + L-alanine zwitterion <-> L-valine zwitterion + pyruvate  (intracellular)
   Genes: ECDH1ME8569_2227 or ECDH1ME8569_3453 or ECDH1ME8569_3651

16. pyruvate:2-oxobutanoate acetaldehydetransferase (decarboxylating) (MNXR385_i), EC 2.2.1.6, 4.1.3.18
   H(+) + 2-oxobutanoate + pyruvate <-> (S)-2-hydroxy-2-ethyl-3-oxobutanoate + CO(2)  (intracellular)
   Genes: ECDH1ME8569_0075 or ECDH1ME8569_0076 or ECDH1ME8569_3555 or ECDH1ME8569_3556 or ECDH1ME8569_3648 or ECDH1ME8569_3650 or MetaCyc_GJMW_3600_MONOMER

17. (S)-2-Aceto-2-hydroxybutanoate:NADP+ oxidoreductase (isomerizing) (MNXR15893_i), EC 1.1.1.86, 5.4.99.3
   (S)-2-hydroxy-2-ethyl-3-oxobutanoate <-> (R)-3-hydroxy-3-methyl-2-oxopentanoate  (intracellular)
   Genes: ECDH1ME8569_3655

18. pyruvate:pyruvate acetaldehydetransferase (decarboxylating) (MNXR392_i), EC 2.2.1.6, 4.1.3.18
   H(+) + 2 pyruvate <-> CO(2) + 2-acetyllactate  (intracellular)
   Genes: ECDH1ME8569_0075 or ECDH1ME8569_0076 or ECDH1ME8569_3555 or ECDH1ME8569_3556 or ECDH1ME8569_3648 or ECDH1ME8569_3650 or MetaCyc_GJMW_33_MONOMER or MetaCyc_GJMW_3599_MONOMER or MetaCyc_GJMW_4314_MONOMER or MetaCyc_GJMW_3600_MONOMER

19. 2-Acetolactate methylmutase (MNXR6714_i), EC 1.1.1.86, 5.4.99.3
   3-hydroxy-3-methyl-2-oxobutanoate <-> 2-acetyllactate  (intracellular)
   Genes: ECDH1ME8569_3655

20. R01652 (MNXR3962_i), EC 1.1.1.85
   H(+) + (2S)-2-isopropyl-3-oxosuccinate(2-) <-> CO(2) + 4-methyl-2-oxopentanoate  (intracellular)
   Genes: ECDH1ME8569_0071

21. L-Valine:NAD+ oxidoreductase(deaminating) (MNXR14818_i), EC 1.4.1.23, 1.4.1.9
   H(+) + NADH(2-) + NH4(+) + 3-methyl-2-oxobutanoate <-> L-valine zwitterion + H2O + NAD(+)  (intracellular)
   Genes: ECDH1ME8569_2227 or ECDH1ME8569_3453 or ECDH1ME8569_3651

22. L-Isoleucine:NAD+ oxidoreductase(deaminating) (MNXR14982_i), EC 1.4.1.9
   H2O + L-isoleucine zwitterion + NAD(+) <-> H(+) + NADH(2-) + NH4(+) + (S)-3-methyl-2-oxovalerate  (intracellular)
   Genes: ECDH1ME8569_3651

23. L-threonine ammonia-lyase (2-oxobutanoate-forming) (MNXR5058_i), EC 4.3.1.19
   NH4(+) + 2-oxobutanoate <-> L-threonine zwitterion  (intracellular)
   Genes: ECDH1ME8569_3010 or ECDH1ME8569_3653 or MetaCyc_GJMW_4311_MONOMER

24. (R)-2-Methylmalate hydro-lyase (MNXR7636_i), EC 4.2.1.35
   H2O + citraconate(2-) <-> D-citramalate(2-)  (intracellular)
   Genes: ECDH1ME8569_0069 or ECDH1ME8569_0070